One subsystem of NL_bin_18_pep (JianfengLiu1/Biohydrogen_GEMs_iMeta), a genome-scale metabolic model of an organism or community that the file does not name: 84 reactions and 45 genes.
The model file names no subsystems; reactions are grouped by the subsystem or pathway that their identifiers have in BiGG, VMH, KEGG or MetaCyc, so a group may be only a fragment of its pathway.

- 2-Phosphoglycolate [extracellular space] + H+ [extracellular space] <-> 2-Phosphoglycolate [cytosol] + H+ [cytosol]. 2 Phosphoglycolate transport inout via proton symport, no gene assigned.
- Ala-Gln [extracellular space] + ATP [cytosol] + H2O [cytosol] -> ADP [cytosol] + Ala-Gln [cytosol] + H+ [cytosol] + Phosphate [cytosol]. Dipeptide transport via ABC system ala-gln, no gene assigned.
- L-alanylglycine [extracellular space] + ATP [cytosol] + H2O [cytosol] -> ADP [cytosol] + L-alanylglycine [cytosol] + H+ [cytosol] + Phosphate [cytosol]. Dipeptide transport via ABC system ala-gly, no gene assigned.
- Ala-His [extracellular space] + ATP [cytosol] + H2O [cytosol] -> ADP [cytosol] + Ala-His [cytosol] + H+ [cytosol] + Phosphate [cytosol]. Dipeptide transport via ABC system ala-his, no gene assigned.
- Ala-Leu [extracellular space] + ATP [cytosol] + H2O [cytosol] -> ADP [cytosol] + Ala-Leu [cytosol] + H+ [cytosol] + Phosphate [cytosol]. Dipeptide transport via ABC system ala-leu, no gene assigned.
- Ala-L-Thr-L [extracellular space] + ATP [cytosol] + H2O [cytosol] -> ADP [cytosol] + Ala-L-Thr-L [cytosol] + H+ [cytosol] + Phosphate [cytosol]. Dipeptide transport via ABC system ala-thr, no gene assigned.
- L-Alanine [extracellular space] + ATP [cytosol] + H2O [cytosol] -> ADP [cytosol] + L-Alanine [cytosol] + H+ [cytosol] + Phosphate [cytosol]. L-alanine transport via ABC system, encoded by NL_bin_18_GM000511 or NL_bin_18_GM001277 or (NL_bin_18_GM000083 and NL_bin_18_GM000634 and NL_bin_18_GM001284 and NL_bin_18_GM001285 and NL_bin_18_GM001286).
- L-Aspartate [extracellular space] + ATP [cytosol] + H2O [cytosol] -> ADP [cytosol] + L-Aspartate [cytosol] + H+ [cytosol] + Phosphate [cytosol]. L-aspartate transport via ABC system (EC 3.6.3.21), encoded by NL_bin_18_GM000511 or NL_bin_18_GM001277 or (NL_bin_18_GM001278 and NL_bin_18_GM001308).
- L-Aspartate [extracellular space] + H+ [extracellular space] -> L-Aspartate [cytosol] + H+ [cytosol]. L aspartate reversible transport via proton symport, encoded by NL_bin_18_GM000910.
- ATP [cytosol] + Biotin [extracellular space] + H2O [cytosol] -> ADP [cytosol] + Biotin [cytosol] + H+ [cytosol] + Phosphate [cytosol]. Biotin ABC transporter, encoded by NL_bin_18_GM001441.
- ATP [cytosol] + Cadmium [cytosol] + H2O [cytosol] -> ADP [cytosol] + Cadmium [extracellular space] + H+ [cytosol] + Phosphate [cytosol]. Cadmium transport out via ABC system (EC 3.6.3.3, 3.6.3.46), encoded by NL_bin_18_GM001182.
- Calcium [extracellular space] + Citrate [extracellular space] + H+ [extracellular space] -> Calcium [cytosol] + Citrate [cytosol] + H+ [cytosol]. Citrate transport in via Ca complex, no gene assigned.
- ATP [cytosol] + L-Cysteine [extracellular space] + H2O [cytosol] -> ADP [cytosol] + L-Cysteine [cytosol] + H+ [cytosol] + Phosphate [cytosol]. L-cysteine transport via ABC system (EC 3.6.3.21), encoded by NL_bin_18_GM000511 or NL_bin_18_GM001277.
- Dodecanoate (n-C12:0) [periplasm] + H+ [periplasm] -> Dodecanoate (n-C12:0) [cytosol] + H+ [cytosol]. Dodecanoate transport via proton symport, encoded by NL_bin_18_GM001324.
- Ala L asp L [extracellular space] + ATP [cytosol] + H2O [cytosol] -> ADP [cytosol] + Ala L asp L [cytosol] + H+ [cytosol] + Phosphate [cytosol]. Dipeptide transport via ABC system  ala asp, no gene assigned.
- ATP [cytosol] + Gly glu L [extracellular space] + H2O [cytosol] -> ADP [cytosol] + Gly glu L [cytosol] + H+ [cytosol] + Phosphate [cytosol]. Dipeptide transport via ABC system  gly glu, no gene assigned.
- ATP [cytosol] + H2O [cytosol] + Met L ala L C8H16N2O3S [extracellular space] -> ADP [cytosol] + H+ [cytosol] + Met L ala L C8H16N2O3S [cytosol] + Phosphate [cytosol]. Dipeptide transport via ABC system  met ala, no gene assigned.
- ATP [cytosol] + Gly asp L [extracellular space] + H2O [cytosol] -> ADP [cytosol] + Gly asp L [cytosol] + H+ [cytosol] + Phosphate [cytosol]. Dipeptide transport via ABC system  gly asp, no gene assigned.
- ATP [cytosol] + Gly pro L C7H12N2O3 [extracellular space] + H2O [cytosol] -> ADP [cytosol] + Gly pro L C7H12N2O3 [cytosol] + H+ [cytosol] + Phosphate [cytosol]. Dipeptide transport via ABC system  gly pro L, no gene assigned.
- Ala L glu L [extracellular space] + ATP [cytosol] + H2O [cytosol] -> ADP [cytosol] + Ala L glu L [cytosol] + H+ [cytosol] + Phosphate [cytosol]. Dipeptide transport via ABC system  ala glu, no gene assigned.
- ATP [cytosol] + Gly asn L [extracellular space] + H2O [cytosol] -> ADP [cytosol] + Gly asn L [cytosol] + H+ [cytosol] + Phosphate [cytosol]. Dipeptide transport via ABC system  gly asn, no gene assigned.
- ATP [cytosol] + Ethanesulfonate [extracellular space] + H2O [cytosol] -> ADP [cytosol] + Ethanesulfonate [cytosol] + H+ [cytosol] + Phosphate [cytosol]. Ethanesulfonate transport via ABC system, encoded by NL_bin_18_GM000517 and NL_bin_18_GM000518.
- ATP [cytosol] + Iron (Fe3+) [extracellular space] + H2O [cytosol] -> ADP [cytosol] + Iron (Fe3+) [cytosol] + H+ [cytosol] + Phosphate [cytosol]. Iron (III) transport via ABC system (EC 3.6.3.30), encoded by NL_bin_18_GM000658 or NL_bin_18_GM000895.
- ATP [cytosol] + D-Glucose [extracellular space] + H2O [cytosol] -> ADP [cytosol] + D-Glucose [cytosol] + H+ [cytosol] + Phosphate [cytosol]. D-glucose transport via ABC system (EC 3.6.3.17), encoded by NL_bin_18_GM000658.
- ATP [cytosol] + L-Glutamine [extracellular space] + H2O [cytosol] -> ADP [cytosol] + L-Glutamine [cytosol] + H+ [cytosol] + Phosphate [cytosol]. L-glutamine transport via ABC system (EC 3.6.3.21), encoded by NL_bin_18_GM000511 or NL_bin_18_GM001277 or NL_bin_18_GM001278.
- ATP [cytosol] + L-Glutamate [extracellular space] + H2O [cytosol] -> ADP [cytosol] + L-Glutamate [cytosol] + H+ [cytosol] + Phosphate [cytosol]. L-glutamate transport via ABC system (EC 3.6.3.21), encoded by NL_bin_18_GM000511 or NL_bin_18_GM001277 or (NL_bin_18_GM001278 and NL_bin_18_GM001308).
- L-Glutamate [extracellular space] + H+ [extracellular space] -> L-Glutamate [cytosol] + H+ [cytosol]. L glutamate transport via proton symport  reversible, encoded by NL_bin_18_GM000910.
- L-Glutamate [extracellular space] + Sodium [extracellular space] -> L-Glutamate [cytosol] + Sodium [cytosol]. Na+/glutamate symport, encoded by NL_bin_18_GM000910.
- ATP [cytosol] + Glycine betaine [extracellular space] + H2O [cytosol] -> ADP [cytosol] + Glycine betaine [cytosol] + H+ [cytosol] + Phosphate [cytosol]. Glycine betaine transport via ABC system, encoded by NL_bin_18_GM000653 or NL_bin_18_GM001265 or (NL_bin_18_GM001265 and NL_bin_18_GM001266).
- ATP [cytosol] + Gly-Cys [extracellular space] + H2O [cytosol] -> ADP [cytosol] + Gly-Cys [cytosol] + Phosphate [cytosol]. Gly-Cys ABC transporters, no gene assigned.
- ATP [cytosol] + Gly-Gln [extracellular space] + H2O [cytosol] -> ADP [cytosol] + Gly-Gln [cytosol] + H+ [cytosol] + Phosphate [cytosol]. Dipeptide transport via ABC system gly-gln, no gene assigned.
- ATP [cytosol] + Glycine-glycine-glutamine tripeptide [extracellular space] + H2O [cytosol] -> ADP [cytosol] + Glycine-glycine-glutamine tripeptide [cytosol] + H+ [cytosol] + Phosphate [cytosol]. Tripeptide transport, no gene assigned.
- ATP [cytosol] + Gly-Leu [extracellular space] + H2O [cytosol] -> ADP [cytosol] + Gly-Leu [cytosol] + Phosphate [cytosol]. Gly-Leu ABC transporters, no gene assigned.
- ATP [cytosol] + Gly-Met [extracellular space] + H2O [cytosol] -> ADP [cytosol] + Gly-Met [cytosol] + H+ [cytosol] + Phosphate [cytosol]. Dipeptide transport via ABC system gly-met, no gene assigned.
- ATP [cytosol] + Gly-Phe [extracellular space] + H2O [cytosol] -> ADP [cytosol] + Gly-Phe [cytosol] + Phosphate [cytosol]. Gly-Phe ABC transporters, no gene assigned.
- ATP [cytosol] + Gly-Tyr [extracellular space] + H2O [cytosol] -> ADP [cytosol] + Gly-Tyr [cytosol] + Phosphate [cytosol]. Gly-Try ABC transporters, no gene assigned.
- ATP [cytosol] + Reduced glutathione [extracellular space] + H2O [cytosol] -> ADP [cytosol] + Reduced glutathione [cytosol] + H+ [cytosol] + Phosphate [cytosol]. Glutathione transport, encoded by NL_bin_18_GM001278.
- Hydrogen sulfide [cytosol] <-> Hydrogen sulfide [extracellular space]. H2s transport (diffusion), spontaneous (no gene).
- ATP [cytosol] + H2O [cytosol] + L-Histidine [extracellular space] -> ADP [cytosol] + H+ [cytosol] + L-Histidine [cytosol] + Phosphate [cytosol]. L-histidine transport via ABC system (EC 3.6.3.21), encoded by NL_bin_18_GM000511 or NL_bin_18_GM001277.
- 4-Amino-5-hydroxymethyl-2-methylpyrimidine [extracellular space] + ATP [cytosol] + H2O [cytosol] -> 4-Amino-5-hydroxymethyl-2-methylpyrimidine [cytosol] + ADP [cytosol] + H+ [cytosol] + Phosphate [cytosol]. Hydroxymethl pyrimidine phosphate ABC transport, encoded by NL_bin_18_GM001441.
- Sodium [extracellular space] + Succinate [extracellular space] -> Sodium [cytosol] + Succinate [cytosol]. Na+/succinate symporter, encoded by NL_bin_18_GM000158.
- ATP [cytosol] + H2O [cytosol] + L-Isoleucine [extracellular space] -> ADP [cytosol] + H+ [cytosol] + L-Isoleucine [cytosol] + Phosphate [cytosol]. L-isoleucine transport via ABC system, encoded by NL_bin_18_GM000511 or NL_bin_18_GM001277 or (NL_bin_18_GM000083 and NL_bin_18_GM000634 and NL_bin_18_GM001284 and NL_bin_18_GM001285 and NL_bin_18_GM001286).
- H+ [extracellular space] + L-Isoleucine [extracellular space] -> H+ [cytosol] + L-Isoleucine [cytosol]. L isoleucine reversible transport via proton symport, encoded by NL_bin_18_GM000694 and NL_bin_18_GM000695.
- Potassium [extracellular space] <-> Potassium [cytosol]. Potassium transport via uniport (facilitated diffusion), encoded by NL_bin_18_GM000585.
- ATP [cytosol] + H2O [cytosol] + L-Leucine [extracellular space] -> ADP [cytosol] + H+ [cytosol] + L-Leucine [cytosol] + Phosphate [cytosol]. L-leucine transport via ABC system, encoded by NL_bin_18_GM000511 or NL_bin_18_GM001277 or (NL_bin_18_GM000083 and NL_bin_18_GM000634 and NL_bin_18_GM001284 and NL_bin_18_GM001285 and NL_bin_18_GM001286).
- H+ [extracellular space] + L-Leucine [extracellular space] -> H+ [cytosol] + L-Leucine [cytosol]. L leucine reversible transport via proton symport, encoded by NL_bin_18_GM000694 and NL_bin_18_GM000695.
- ATP [cytosol] + H2O [cytosol] + Lysine-glutamine-glycine tripeptide [extracellular space] -> ADP [cytosol] + H+ [cytosol] + Lysine-glutamine-glycine tripeptide [cytosol] + Phosphate [cytosol]. Tripeptide transport, no gene assigned.
- 2 H+ [extracellular space] + L-Lactate [cytosol] + L-Malate [extracellular space] + Sodium [cytosol] -> 2 H+ [cytosol] + L-Lactate [extracellular space] + L-Malate [cytosol] + Sodium [extracellular space]. Malate HNa lactate antiporter, no gene assigned.
- L-Malate [extracellular space] + Sodium [extracellular space] -> L-Malate [cytosol] + Sodium [cytosol]. Namalate symporter, encoded by NL_bin_18_GM000158.
- L-Malate [extracellular space] + Sodium [extracellular space] -> L-Malate [periplasm] + Sodium [periplasm]. Na+/malate symporter, encoded by NL_bin_18_GM001229.
- ATP [cytosol] + H2O [cytosol] + D-Methionine [extracellular space] -> ADP [cytosol] + H+ [cytosol] + D-Methionine [cytosol] + Phosphate [cytosol]. D-methionine transport via ABC system, encoded by NL_bin_18_GM000392 or NL_bin_18_GM000653 or NL_bin_18_GM000729 or (NL_bin_18_GM000391 and NL_bin_18_GM000653).
- ATP [cytosol] + H2O [cytosol] + L Methionine S oxide [extracellular space] -> ADP [cytosol] + H+ [cytosol] + L Methionine S oxide [cytosol] + Phosphate [cytosol]. L methionine S oxide transport via ABC system, encoded by NL_bin_18_GM000392.
- ATP [cytosol] + H2O [cytosol] + L-Methionine [extracellular space] -> ADP [cytosol] + H+ [cytosol] + L-Methionine [cytosol] + Phosphate [cytosol]. L-methionine transport via ABC system, encoded by NL_bin_18_GM000391 or NL_bin_18_GM000392 or NL_bin_18_GM000511 or NL_bin_18_GM000653 or NL_bin_18_GM001277 or (NL_bin_18_GM000391 and NL_bin_18_GM000653).
- Fumarate [extracellular space] + Sodium [extracellular space] -> Fumarate [cytosol] + Sodium [cytosol]. Na+/fumarate symporter, encoded by NL_bin_18_GM000158.
- Magnesium [cytosol] <-> Magnesium [extracellular space]. Magnesium transport in/out via permease (no H+), encoded by NL_bin_18_GM000104 or NL_bin_18_GM000296.
- ATP [cytosol] + H2O [cytosol] + Manganese [extracellular space] -> ADP [cytosol] + H+ [cytosol] + Manganese [cytosol] + Phosphate [cytosol]. Manganese transport via ABC system (EC 3.6.3.35), encoded by NL_bin_18_GM000765 or (NL_bin_18_GM000961 and NL_bin_18_GM000962 and NL_bin_18_GM000963).
- ATP [cytosol] + H2O [cytosol] + Methanesulfonate [extracellular space] -> ADP [cytosol] + H+ [cytosol] + Methanesulfonate [cytosol] + Phosphate [cytosol]. Methanesulfonate transport via ABC system, encoded by NL_bin_18_GM000517 and NL_bin_18_GM000518.
- ATP [cytosol] + H2O [cytosol] + Phosphate [extracellular space] -> ADP [cytosol] + H+ [cytosol] + 2 Phosphate [cytosol]. Phosphate transport via ABC system (EC 3.6.3.27), encoded by NL_bin_18_GM001010 or NL_bin_18_GM001451 or (NL_bin_18_GM001010 and NL_bin_18_GM001449 and NL_bin_18_GM001451).
- ATP [cytosol] + H2O [cytosol] + Diphosphate [extracellular space] -> ADP [cytosol] + H+ [cytosol] + Phosphate [cytosol] + Diphosphate [cytosol]. Diphosphate transport in via ABC system, encoded by NL_bin_18_GM001010.
- ATP [cytosol] + H2O [cytosol] + Proline-histidine-glutamine tripeptide [extracellular space] -> ADP [cytosol] + H+ [cytosol] + Phosphate [cytosol] + Proline-histidine-glutamine tripeptide [cytosol]. Tripeptide Opp3 transport, no gene assigned.
- ATP [cytosol] + H2O [cytosol] + L-Proline [extracellular space] -> ADP [cytosol] + H+ [cytosol] + Phosphate [cytosol] + L-Proline [cytosol]. L-proline transport via ABC system, encoded by NL_bin_18_GM000511 or NL_bin_18_GM001265 or NL_bin_18_GM001277 or (NL_bin_18_GM001265 and NL_bin_18_GM001266).
- ATP [cytosol] + H2O [cytosol] + Putrescine [extracellular space] -> ADP [cytosol] + H+ [cytosol] + Phosphate [cytosol] + Putrescine [cytosol]. Putrescine transport via ABC system (EC 3.6.3.31), encoded by NL_bin_18_GM000658.
- H+ [extracellular space] + Riboflavin C17H20N4O6 [extracellular space] -> H+ [cytosol] + Riboflavin C17H20N4O6 [cytosol]. Riboflavin transport in via proton symport, encoded by NL_bin_18_GM001441.
- ATP [cytosol] + H2O [cytosol] + D-Ribose [extracellular space] -> ADP [cytosol] + H+ [cytosol] + Phosphate [cytosol] + D-Ribose [cytosol]. D-ribose transport via ABC system (EC 3.6.3.17), encoded by NL_bin_18_GM000658 or NL_bin_18_GM000782.
- ATP [cytosol] + H2O [cytosol] + Serine-glutamine-glycine tripeptide [extracellular space] -> ADP [cytosol] + H+ [cytosol] + Phosphate [cytosol] + Serine-glutamine-glycine tripeptide [cytosol]. Tripeptide transport, no gene assigned.
- ATP [cytosol] + H2O [cytosol] + Spermidine [extracellular space] -> ADP [cytosol] + H+ [cytosol] + Phosphate [cytosol] + Spermidine [cytosol]. Spermidine transport via ABC system (EC 3.6.3.31), encoded by NL_bin_18_GM000658.
- ATP [cytosol] + H2O [cytosol] + Sulfate [extracellular space] -> ADP [cytosol] + H+ [cytosol] + Phosphate [cytosol] + Sulfate [cytosol]. Sulfate transport via ABC system (EC 3.6.3.25), encoded by NL_bin_18_GM000653 or NL_bin_18_GM000658.
- Sulfur [extracellular space] <-> Sulfur [cytosol]. Sulfur diffusion, spontaneous (no gene).
- ATP [cytosol] + H2O [cytosol] + Taurine [extracellular space] -> ADP [cytosol] + H+ [cytosol] + Phosphate [cytosol] + Taurine [cytosol]. Taurine transport via ABC system (EC 3.6.3.36), encoded by NL_bin_18_GM000518 or (NL_bin_18_GM000517 and NL_bin_18_GM000518).
- ATP [cytosol] + H2O [cytosol] + Thiamin [extracellular space] -> ADP [cytosol] + H+ [cytosol] + Phosphate [cytosol] + Thiamin [cytosol]. Thiamine transport via ABC system, encoded by NL_bin_18_GM001441.
- H+ [periplasm] + Tetradecanoate (n-C14:0) [periplasm] -> H+ [cytosol] + Tetradecanoate (n-C14:0) [cytosol]. Tetradecanoate transport via proton symport, encoded by NL_bin_18_GM001324.
- H+ [extracellular space] + Uracil [extracellular space] -> H+ [cytosol] + Uracil [cytosol]. Uracil transport in via proton symport, encoded by NL_bin_18_GM000522.
- ATP [cytosol] + H2O [cytosol] + L-Valine [extracellular space] -> ADP [cytosol] + H+ [cytosol] + Phosphate [cytosol] + L-Valine [cytosol]. L-valine transport via ABC system, encoded by NL_bin_18_GM000511 or NL_bin_18_GM001277 or (NL_bin_18_GM000083 and NL_bin_18_GM000634 and NL_bin_18_GM001284 and NL_bin_18_GM001285 and NL_bin_18_GM001286).
- H+ [extracellular space] + L-Valine [extracellular space] -> H+ [cytosol] + L-Valine [cytosol]. L valine reversible transport via proton symport, encoded by NL_bin_18_GM000694 and NL_bin_18_GM000695.
- ATP [cytosol] + H2O [cytosol] + Zinc [extracellular space] -> ADP [cytosol] + H+ [cytosol] + Phosphate [cytosol] + Zinc [cytosol]. Zinc transport via ABC system (EC 3.6.3.5), encoded by NL_bin_18_GM001182 or (NL_bin_18_GM000961 and NL_bin_18_GM000962 and NL_bin_18_GM000963).
- Folate [extracellular space] -> Folate [cytosol]. Facilitated diffusion, encoded by NL_bin_18_GM001441.
- R Acetoin [extracellular space] + ATP [cytosol] + H2O [cytosol] -> R Acetoin [cytosol] + ADP [cytosol] + H+ [cytosol] + Phosphate [cytosol]. Acetoin transport via ABC system, encoded by NL_bin_18_GM000550 or NL_bin_18_GM001360.
- R Acetoin [cytosol] + ATP [cytosol] + H2O [cytosol] -> R Acetoin [extracellular space] + ADP [cytosol] + H+ [cytosol] + Phosphate [cytosol]. Acetoin efflux  via ABC system, encoded by NL_bin_18_GM000550.
- Co2+ [cytosol] <-> Co2+ [extracellular space]. Cobalt (Co+2) transport via diffusion (extracellular to cytoplasm), encoded by NL_bin_18_GM000104.
- ATP [cytosol] + Co2+ [extracellular space] + H2O [cytosol] -> ADP [cytosol] + Co2+ [cytosol] + H+ [cytosol] + Phosphate [cytosol]. Cobalt transport via ABC system, encoded by NL_bin_18_GM001441 or (NL_bin_18_GM000929 and NL_bin_18_GM000930 and NL_bin_18_GM000931).
- ATP [cytosol] + Copper [extracellular space] + H2O [cytosol] -> ADP [cytosol] + Copper [cytosol] + H+ [cytosol] + Phosphate [cytosol]. Copper transport via ABC system (EC 3.6.3.4), encoded by NL_bin_18_GM001333.
- ATP [cytosol] + Copper [cytosol] + H2O [cytosol] -> ADP [cytosol] + Copper [extracellular space] + H+ [cytosol] + Phosphate [cytosol]. Copper export via ATPase (EC 3.6.3.4), encoded by NL_bin_18_GM001333.
Boundary reactions, extracellular space, both ways: 4-Hydroxy-benzyl alcohol; Chloride.

Subsystem: Transport